Others in Escherichia coli B093
Subsystem of AGORA2 Escherichia coli B093, a genome-scale metabolic model of Escherichia coli B093, version 2.01. It holds 5 reactions and 7 genes.

1. Carnityl-CoA dehydratse, EC 4.2.1.149
   L-Carnitinyl-CoA <-> crotonobetainyl-CoA + H2O  (cytosol)
   Genes: WP_001361348.1 or ESNG_RS18685

2. Protein arginine iminohydrolase
   L-Arginyl-Protein + H2O + H+ <-> Ammonium + Protein L-citrulline  (cytosol)
   Genes: ESNG_RS22090

3. NADPH protein-disulfide oxidoreductase
   NADP+ + Protein dithiol <-> H+ + NADPH + Protein disulfide  (cytosol)
   Genes: ESNG_RS14510

4. triphosphoribosyl-dephospho-CoA synthase
   ATP + Dephospho-CoA + H+ <-> Adenine + 2-(5-triphosphoribosyl)-3-dephospho-CoA  (cytosol)
   Genes: ESNG_RS10830 or WP_001295473.1

5. Peptide-methionine thioredoxin-disulfide S-oxidoreductase
   H2O + Peptide-L-methionine + Oxidized thioredoxin <-> Peptide-L-methionine (R)-S-oxide + Reduced thioredoxin  (cytosol)
   Genes: ESNG_RS15955